# Cardiolipin Biosynthesis CL(a-13:0/17:0/18:2(9Z,11Z)/a-25:0) (SMP0664757)

Organism: Rattus norvegicus
Category: Metabolite Pathway / Metabolic
Propagated by homology from SMP0224247

## Summary
Cardiolipin (CL) is an important component of the inner mitochondrial membrane where it constitutes about 20% of the total lipid composition. It is essential for the optimal function of numerous enzymes that are involved in mitochondrial energy metabolism (Wikipedia). Cardiolipin biosynthesis occurs mainly in the mitochondria, but there also exists an alternative synthesis route for CDP-diacylglycerol that takes place in the endoplasmic reticulum. This second route may supplement this pathway. All membrane-localized enzymes are coloured dark green in the image. First, dihydroxyacetone phosphate (or glycerone phosphate) from glycolysis is used by the cytosolic enzyme glycerol-3-phosphate dehydrogenase [NAD(+)] to synthesize sn-glycerol 3-phosphate. Second, the mitochondrial outer membrane enzyme glycerol-3-phosphate acyltransferase esterifies an acyl-group to the sn-1 position of sn-glycerol 3-phosphate to form 1-acyl-sn-glycerol 3-phosphate (lysophosphatidic acid or LPA). Third, the enzyme 1-acyl-sn-glycerol-3-phosphate acyltransferase converts LPA into phosphatidic acid (PA or 1,2-diacyl-sn-glycerol 3-phosphate) by esterifying an acyl-group to the sn-2 position of the glycerol backbone. PA is then transferred to the inner mitochondrial membrane to continue cardiolipin synthesis. Fourth, magnesium-dependent phosphatidate cytidylyltransferase catalyzes the conversion of PA into CDP-diacylglycerol. Fifth, CDP-diacylglycerol--glycerol-3-phosphate 3-phosphatidyltransferase synthesizes phosphatidylglycerophosphate (PGP). Sixth, phosphatidylglycerophosphatase and protein-tyrosine phosphatase dephosphorylates PGP to form phosphatidylglycerol (PG). Last, cardiolipin synthase catalyzes the synthesis of cardiolipin by transferring a phosphatidyl group from a second CDP-diacylglycerol to PG. It requires a divalent metal cation cofactor.

## References
PMID 15057822, PMID 22673903, PMID 15489334, PMID 15632090